il1_transposed_filled_constrained (YahyaFarooqi/AntiGEM): Valine, leucine and isoleucine degradation
Organism: Bacillus subtilis subsp. subtilis str. 168
3 reactions and 4 genes.
The model file names no subsystems; reactions are grouped by the subsystem or pathway that their identifiers have in BiGG, VMH, KEGG or MetaCyc, so a group may be only a fragment of its pathway.

reaction | equation | compartment | EC | gene rule | PMID
2-oxoisovalerate dehydrogenase (acylating; 4-methyl-2-oxopentaoate) | 4-Methyl-2-oxopentanoate + CoA + NAD+ ⇌ CO2 + Isovaleryl-CoA + NADH | cytosol | 1.2.1.25 | bkdAA [BSU24050] and bkdAB [BSU24040] and bkdB [BSU24030] and lpdV [BSU24060] | -
2-oxoisovalerate dehydrogenase (acylating; 3-methyl-2-oxobutanoate) | 3-Methyl-2-oxobutanoate + CoA + NAD+ → CO2 + Isobutyryl-CoA + NADH | cytosol | 1.2.1.25 | bkdAA [BSU24050] and bkdAB [BSU24040] and bkdB [BSU24030] and lpdV [BSU24060] | -
2-oxoisovalerate dehydrogenase (acylating; 3-methyl-2-oxopentanoate) | (S)-3-Methyl-2-oxopentanoate + CoA + NAD+ → 2-Methylbutanoyl-CoA + CO2 + NADH | cytosol | 1.2.1.25 | bkdAA [BSU24050] and bkdAB [BSU24040] and bkdB [BSU24030] and lpdV [BSU24060] | -

Genes: bkdAA, bkdAB, bkdB, lpdV